One subsystem of Path2Models BMID000000141022, a genome-scale metabolic model of Oenococcus oeni (strain ATCC BAA-331 / PSU-1): 13 reactions and 8 genes.
The model assigns no subsystems; reactions are grouped by the KEGG pathway of their KEGG reaction, so a group may be only a fragment of its pathway. Arrows are two-way because the pipeline did not curate directions.

- H(+) + NADH(2-) + folate <=> dihydrofolate(2-) + NAD(+) in the intracellular. dihydrofolate:NAD+ oxidoreductase (EC 1.5.1.3), encoded by OEOE_1013. KEGG R02235.
- H(+) + NADH(2-) + dihydrofolate(2-) <=> (6S)-5,6,7,8-tetrahydrofolate + NAD(+) in the intracellular. 5,6,7,8-tetrahydrofolate:NAD+ oxidoreductase (EC 1.5.1.3), encoded by OEOE_1013. KEGG R00936.
- 2 H(+) + 2 NADH(2-) + folate <=> (6S)-5,6,7,8-tetrahydrofolate + 2 NAD(+) in the intracellular. 5,6,7,8-tetrahydrofolate:NAD+ oxidoreductase (EC 1.5.1.3), encoded by OEOE_1013. KEGG R00937.
- H(+) + dihydrofolate(2-) + NADPH <=> NADP(+) + (6S)-5,6,7,8-tetrahydrofolate in the intracellular. 5,6,7,8-tetrahydrofolate:NADP+ oxidoreductase (EC 1.5.1.3), encoded by OEOE_1013 or MetaCyc_GHNL_1013_MONOMER. KEGG R00939.
- H(+) + NADPH + folate <=> dihydrofolate(2-) + NADP(+) in the intracellular. dihydrofolate:NADP+ oxidoreductase (EC 1.5.1.3), encoded by OEOE_1013. KEGG R02236.
- H(+) + dihydrofolate(2-) + ADP + phosphate <=> ATP + L-glutamate + 7,8-dihydropteroate in the intracellular. 7,8-dihydropteroate:L-glutamate ligase (ADP-forming) (EC 6.3.2.12, 6.3.2.17), encoded by OEOE_1391 or MetaCyc_GHNL_1391_MONOMER. KEGG R02237.
- Tetrahydrofolyl-[Glu](n) + ATP + L-glutamate <=> Tetrahydrofolyl-[Glu](n) + ADP + phosphate in the intracellular. Tetrahydrofolyl-[Glu](n):L-glutamate gamma-ligase (ADP-forming) (EC 6.3.2.17), encoded by OEOE_1391. KEGG R04241.
- ATP + (6S)-5,6,7,8-tetrahydrofolate + L-glutamate <=> a tetrahydrofolate-glutamate + ADP + phosphate in the intracellular. Tetrahydrofolate:L-glutamate gamma-ligase (ADP-forming) (EC 6.3.2.17), encoded by OEOE_1391. KEGG R00942.
- chorismate(2-) + L-glutamine zwitterion <=> 4-amino-4-deoxychorismate(1-) + L-glutamate in the intracellular. chorismate:L-glutamine aminotransferase (EC 2.6.1.85), encoded by MetaCyc_GHNL_1031_MONOMER or MetaCyc_GHNL_1037_MONOMER or MetaCyc_GHNL_1600_MONOMER. KEGG R01716.
- H(+) + pyruvate + 4-aminobenzoate <=> 4-amino-4-deoxychorismate(1-) in the intracellular. 4-amino-4-deoxychorismate pyruvate-lyase (EC 4.1.3.38), no gene assigned. KEGG R05553.
- 2 H(+) + 2 NADPH + folate <=> 2 NADP(+) + (6S)-5,6,7,8-tetrahydrofolate in the intracellular. 5,6,7,8-tetrahydrofolate:NADP+ oxidoreductase (EC 1.5.1.3), encoded by OEOE_1013. KEGG R00940.
- 3 H(+) + 7-cyano-7-deazaguanine + 2 NADPH <=> 7-ammoniomethyl-7-deazaguanine + 2 NADP(+) in the intracellular. 7-aminomethyl-7-carbaguanine:NADP+ oxidoreductase (EC 1.7.1.13), no gene assigned. KEGG R07605.
- H(+) + triphosphate(4-) + 6-pyruvoyl-5,6,7,8-tetrahydropterin <=> H(+) + 7,8-dihydroneopterin 3'-triphosphate(4-) in the intracellular. 2-amino-4-hydroxy-6-(erythro-1,2,3-trihydroxypropyl) dihydropteridine triphosphate lyase (EC 4.2.3.12), encoded by MetaCyc_GHNL_1473_MONOMER. KEGG R04286.

Genes: OEOE_1013, MetaCyc_GHNL_1013_MONOMER, OEOE_1391, MetaCyc_GHNL_1391_MONOMER, MetaCyc_GHNL_1031_MONOMER, MetaCyc_GHNL_1037_MONOMER, MetaCyc_GHNL_1600_MONOMER, MetaCyc_GHNL_1473_MONOMER

Subsystem: Folate biosynthesis